53345.74 (emmamglass/PATHGENN): Fatty acid biosynthesis
Organism: Enterococcus durans
41 reactions and 15 genes.
The model file names no subsystems; reactions are grouped by the subsystem or pathway that their identifiers have in BiGG, VMH, KEGG or MetaCyc, so a group may be only a fragment of its pathway.
Identifiers like edu:LIU_00700 are KEGG genes, often of other species, which seem to stand in for this genome's matching genes.

1. (3R)-3-Hydroxypalmitoyl-[acyl-carrier-protein]:NADP+ oxidoreductase, EC 1.1.1.100, 2.3.1.85, 2.3.1.86
   NADP + R-3-hydroxypalmitoyl-acyl-carrierprotein- + 2 H+ <=> NADPH + 3-oxohexadecanoyl-acp  (cytosol)
   Genes: edu:LIU_00700 or ehr:EHR_14215 or prt:AUC31_01390 or mye:AB431_13245

2. 3-oxoacyl-[acyl-carrier-protein] synthase, EC 2.3.1.179, 2.3.1.180, 2.3.1.41
   Myristoyl-ACP + Malonyl-acyl-carrierprotein- <=> CO2 + 3-oxohexadecanoyl-acp + ACP  (cytosol)
   Genes: edu:LIU_05765

3. Fatty-Acyl-Acp Hydrolase (N-C8:0), EC 3.1.2.-, 3.1.2.14
   Octanoyl-ACP + H2O <=> octanoate + ACP + H+  (cytosol)
   Genes: edu:LIU_11930

4. Fatty-Acyl-Acp Hydrolase (N-C10:0), EC 3.1.2.-, 3.1.2.14
   Decanoyl-ACP + H2O <=> Decanoate + H+ + ACP  (cytosol)
   Genes: edu:LIU_11930

5. 3.1.2.21-RXN, EC 3.1.2.14
   Dodecanoyl-ACP + H2O <=> ddca + H+ + ACP  (cytosol)
   Genes: edu:LIU_11930

6. 3-oxo-hexanoyl-[acyl-carrier protein] synthase, EC 2.3.1.179, 2.3.1.180, 2.3.1.41
   Malonyl-acyl-carrierprotein- + Butyryl-ACP <=> CO2 + 3-Oxohexanoyl-[acp] + ACP  (cytosol)
   Genes: edu:LIU_05765

7. 3-Hydroxyhexanoyl-[Acyl-Carrier Protein] Reductase, EC 1.1.1.100, 2.3.1.85, 2.3.1.86
   D-3-Hydroxyhexanoyl-[acp] + NADP <=> 3-Oxohexanoyl-[acp] + NADPH  (cytosol)
   Genes: edu:LIU_00700 or ehr:EHR_14215 or prt:AUC31_01390 or mye:AB431_13245

8. 3-oxo-decanoyl-[acyl-carrier protein] synthase, EC 2.3.1.179, 2.3.1.180, 2.3.1.41
   Octanoyl-ACP + Malonyl-acyl-carrierprotein- <=> CO2 + 3-oxodecanoyl-acp + ACP  (cytosol)
   Genes: edu:LIU_05765

9. (3R)-3-Hydroxydecanoyl-[acyl-carrier-protein]:NADP+ oxidoreductase, EC 1.1.1.100, 2.3.1.85, 2.3.1.86
   (R)-3-Hydroxydecanoyl-[acyl-carrier protein] + NADP <=> 3-oxodecanoyl-acp + NADPH + H+  (cytosol)
   Genes: edu:LIU_00700 or ehr:EHR_14215 or prt:AUC31_01390 or mye:AB431_13245

10. Beta-Ketoacyl-Acp Synthetase, EC 2.3.1.179, 2.3.1.180, 2.3.1.41
   Dodecanoyl-ACP + Malonyl-acyl-carrierprotein- <=> CO2 + 3-oxotetradecanoyl-acp + ACP  (cytosol)
   Genes: edu:LIU_05765

11. 3-Oxo-Meristoyl-[Acyl-Carrier Protein] Reductase, EC 1.1.1.100, 2.3.1.85, 2.3.1.86
   HMA + NADP <=> 3-oxotetradecanoyl-acp + NADPH  (cytosol)
   Genes: edu:LIU_00700 or ehr:EHR_14215 or prt:AUC31_01390 or mye:AB431_13245

12. 3-oxo-octanoyl-[acyl-carrier protein] synthase, EC 2.3.1.179, 2.3.1.180, 2.3.1.41
   H+ + Hexanoyl-ACP + Malonyl-acyl-carrierprotein- <=> CO2 + 3-oxooctanoyl-acp + ACP  (cytosol)
   Genes: edu:LIU_05765

13. (3R)-3-Hydroxyoctanoyl-[acyl-carrier-protein]:NADP+ oxidoreductase, EC 1.1.1.100, 2.3.1.85, 2.3.1.86
   (R)-3-Hydroxyoctanoyl-[acyl-carrier protein] + NADP <=> 3-oxooctanoyl-acp + NADPH + H+  (cytosol)
   Genes: edu:LIU_00700 or ehr:EHR_14215 or prt:AUC31_01390 or mye:AB431_13245

14. Acetoacetyl-[Acyl-Carrier Protein] Synthase, EC 2.3.1.179, 2.3.1.180, 2.3.1.41
   Acetyl-ACP + Malonyl-acyl-carrierprotein- <=> CO2 + Acetoacetyl-ACP + ACP  (cytosol)
   Genes: edu:LIU_05765

15. (3R)-3-Hydroxybutanoyl-[acyl-carrier protein]:NADP+ oxidoreductase, EC 1.1.1.100, 2.3.1.85, 2.3.1.86
   (R)-3-Hydroxybutanoyl-[acyl-carrier protein] + NADP <=> Acetoacetyl-ACP + NADPH  (cytosol)
   Genes: edu:LIU_00700 or ehr:EHR_14215 or prt:AUC31_01390 or mye:AB431_13245

16. 3-oxo-dodecanoyl-[acyl-carrier protein] synthase, EC 2.3.1.179, 2.3.1.180, 2.3.1.41
   Decanoyl-ACP + Malonyl-acyl-carrierprotein- <=> CO2 + 3-oxododecanoyl-acp + ACP  (cytosol)
   Genes: edu:LIU_05765

17. 3-Oxo-Dodecanoyl-[Acyl-Carrier Protein] Reductase, EC 1.1.1.100, 2.3.1.85, 2.3.1.86
   D-3-Hydroxydodecanoyl-[acp] + NADP <=> 3-oxododecanoyl-acp + NADPH  (cytosol)
   Genes: edu:LIU_00700 or ehr:EHR_14215 or prt:AUC31_01390 or mye:AB431_13245

18. 3-Oxoacyl-[Acyl-Carrier-Protein] Synthase Homolog, EC 2.3.1.-, 2.3.1.179, 2.3.1.41
   H+ + hexadecanoyl-acp + Malonyl-acyl-carrierprotein- <=> 3-Oxostearoyl-[acp] + CO2 + ACP  (cytosol)
   Genes: edu:LIU_05765

19. FabD, EC 2.3.1.39, 2.3.1.85, 2.3.1.86
   H+ + Malonyl-CoA + ACP <=> CoA + Malonyl-acyl-carrierprotein-  (cytosol)
   Genes: edu:LIU_05755 or edu:LIU_13415

20. Fatty-Acid Synthase, EC 2.3.1.85, 2.3.1.86, 4.2.1.58
   (R)-3-Hydroxyoctanoyl-[acyl-carrier protein] <=> (2E)-Octenoyl-[acp] + H2O  (cytosol)
   Genes: edu:LIU_07470 or edu:LIU_05775

21. Enoyl-[Acyl-Carrier-Protein] Reductase (Nadph) (N-C8:0), EC 1.3.1.10, 1.3.1.39, 2.3.1.85
   NADPH + H+ + (2E)-Octenoyl-[acp] <=> NADP + Octanoyl-ACP  (cytosol)
   Genes: edu:LIU_07465

22. Trans Oct-2-Enoyl-[Acp] Reductase, EC 1.3.1.9, 2.3.1.86
   NAD + Octanoyl-ACP <=> NADH + H+ + (2E)-Octenoyl-[acp]  (cytosol)
   Genes: edu:LIU_07465

23. Fatty-Acid Synthase, EC 2.3.1.85, 2.3.1.86, 4.2.1.58
   D-3-Hydroxyhexanoyl-[acp] <=> (2E)-Hexenoyl-[acp] + H2O  (cytosol)
   Genes: edu:LIU_07470 or edu:LIU_05775

24. Enoyl-[Acyl-Carrier-Protein] Reductase (Nadph) (N-C6:0), EC 1.3.1.10, 1.3.1.39, 2.3.1.85
   NADPH + H+ + (2E)-Hexenoyl-[acp] <=> Hexanoyl-ACP + NADP  (cytosol)
   Genes: edu:LIU_07465

25. Trans Hex-2-Enoyl-[Acp]-Reductase, EC 1.3.1.9, 2.3.1.86
   NAD + Hexanoyl-ACP <=> NADH + H+ + (2E)-Hexenoyl-[acp]  (cytosol)
   Genes: edu:LIU_07465

26. Fatty-Acid Synthase, EC 2.3.1.85, 2.3.1.86, 4.2.1.58
   (R)-3-Hydroxydecanoyl-[acyl-carrier protein] <=> (2E)-Decenoyl-[acp] + H2O + H+  (cytosol)
   Genes: edu:LIU_07470 or edu:LIU_05775

27. 2enoyl-acp reductase (c10:0), EC 1.3.1.9, 2.3.1.86
   NAD + Decanoyl-ACP <=> NADH + 2 H+ + (2E)-Decenoyl-[acp]  (cytosol)
   Genes: edu:LIU_07465

28. Enoyl-[Acyl-Carrier-Protein] Reductase (Nadph) (N-C10:0), EC 1.3.1.10, 2.3.1.85
   NADPH + 2 H+ + (2E)-Decenoyl-[acp] <=> NADP + Decanoyl-ACP  (cytosol)
   Genes: edu:LIU_07465

29. Crotonoyl-[Acyl-Carrier-Protein] Hydratase, EC 4.2.1.58
   (R)-3-Hydroxybutanoyl-[acyl-carrier protein] <=> But-2-enoyl-[acyl-carrier protein] + H2O  (cytosol)
   Genes: edu:LIU_07470 or edu:LIU_05775

30. 2enoyl-acp reductase (c4:0), EC 1.3.1.9, 2.3.1.86
   Butyryl-ACP + NAD <=> NADH + 2 H+ + But-2-enoyl-[acyl-carrier protein]  (cytosol)
   Genes: edu:LIU_07465

31. Enoyl-[Acyl-Carrier-Protein] Reductase (Nadph) (N-C4:0), EC 1.3.1.10
   NADPH + 2 H+ + But-2-enoyl-[acyl-carrier protein] <=> NADP + Butyryl-ACP  (cytosol)
   Genes: edu:LIU_07465

32. Fatty-Acid Synthase, EC 2.3.1.85, 2.3.1.86, 4.2.1.58
   D-3-Hydroxydodecanoyl-[acp] <=> (2E)-Dodecenoyl-[acp] + H2O  (cytosol)
   Genes: edu:LIU_07470 or edu:LIU_05775

33. Trans Dodec-2-Enoyl-[Acp] Reductase, EC 1.3.1.9, 2.3.1.86
   NAD + Dodecanoyl-ACP <=> NADH + 2 H+ + (2E)-Dodecenoyl-[acp]  (cytosol)
   Genes: edu:LIU_07465

34. Enoyl-[Acyl-Carrier-Protein] Reductase (Nadph) (N-C12:0), EC 1.3.1.10, 1.3.1.39, 2.3.1.85
   NADPH + 2 H+ + (2E)-Dodecenoyl-[acp] <=> NADP + Dodecanoyl-ACP  (cytosol)
   Genes: edu:LIU_07465

35. Fatty-Acid Synthase, EC 2.3.1.85, 2.3.1.86, 4.2.1.59
   HMA <=> (2E)-Tetradecenoyl-[acp] + H2O  (cytosol)
   Genes: edu:LIU_07470 or edu:LIU_05775

36. C-acyltransferase(decarboxylating, oxoacyl- and enoyl-reducing), EC 1.3.1.9, 2.3.1.86
   Myristoyl-ACP + NAD <=> NADH + 2 H+ + (2E)-Tetradecenoyl-[acp]  (cytosol)
   Genes: edu:LIU_07465

37. C-acyltransferase(decarboxylating, oxoacyl- and enoyl-reducing and, EC 1.3.1.10, 2.3.1.85
   NADP + Myristoyl-ACP <=> NADPH + 2 H+ + (2E)-Tetradecenoyl-[acp]  (cytosol)
   Genes: edu:LIU_07465

38. Fatty-Acid Synthase, EC 2.3.1.85, 2.3.1.86, 4.2.1.61
   2 H+ + R-3-hydroxypalmitoyl-acyl-carrierprotein- <=> (2E)-Hexadecenoyl-[acp] + H2O  (cytosol)
   Genes: edu:LIU_07470 or edu:LIU_05775

39. Hexadecanoyl-[Acyl-Carrier Protein:Malonyl-Coa, EC 1.3.1.10, 2.3.1.85
   NADPH + H+ + (2E)-Hexadecenoyl-[acp] <=> hexadecanoyl-acp + NADP  (cytosol)
   Genes: edu:LIU_07465

40. 2enoyl-acp reductase (c16:0), EC 1.3.1.9, 2.3.1.86
   NAD + hexadecanoyl-acp <=> NADH + H+ + (2E)-Hexadecenoyl-[acp]  (cytosol)
   Genes: edu:LIU_07465

41. ACCOACr, EC 6.4.1.2
   ATP + Acetyl-CoA + H2CO3 => Malonyl-CoA + ADP + Phosphate + H+  (cytosol)
   Genes: ehr:EHR_14175 or edu:LIU_05780 or edu:LIU_05770 or edu:LIU_05785